# Cardiolipin Biosynthesis CL(8:0/16:0/16:0/16:0) (SMP0314097)

Organism: Mus musculus
Category: Metabolite Pathway / Metabolic

## Reactions among these elements
1. Dihydroxyacetone phosphate + NADH => Glycerol 3-phosphate + NAD; catalysed by Glycerol-3-phosphate dehydrogenase [NAD(+)], cytoplasmic (Gpd1)
2. Octanoyl-CoA + Glycerol 3-phosphate => Coenzyme A + LysoPA(8:0/0:0); catalysed by Glycerol-3-phosphate acyltransferase (Gpam)

## Proteins
Glycerol-3-phosphate dehydrogenase [NAD(+)], cytoplasmic (Gpd1, P13707); Glycerol-3-phosphate dehydrogenase [NAD(+)], cytoplasmic (Gpd1, Q5DTS5); 1-Acyl-sn-glycerol-3-phosphate acyltransferase epsilon (Agpat5, Q9D1E8); 1-acyl-sn-glycerol-3-phosphate acyltransferase epsilon (Agpat5, Q8CGN6); Phosphatidate cytidylyltransferase 2 (Cds2, Q99L43); Phosphatidate cytidylyltransferase 2 (Cds2, Q6NSU1); CDP-diacylglycerol--glycerol-3-phosphate 3-phosphatidyltransferase, mitochondrial (Pgs1, Q8BHF7); CDP-diacylglycerol--glycerol-3-phosphate 3-phosphatidyltransferase, mitochondrial (Pgs1, Q8R4R7); Phosphatidylglycerophosphatase and protein-tyrosine phosphatase 1 (Ptpmt1, Q66GT5); Phosphatidylglycerophosphatase and protein-tyrosine phosphatase 1 (Ptpmt1, Q9D622); Glycerol-3-phosphate acyltransferase; Cardiolipin synthase

## Genes in the diagram
Gpam, Crls1

## Metabolites
CDP-DG(16:0/16:0); Coenzyme A; Cytidine monophosphate; Cytidine triphosphate; Dihydroxyacetone phosphate; Glycerol 3-phosphate; Hydrogen Ion; LysoPA(8:0/0:0); NAD; NADH; Octanoyl-CoA; PA(8:0/16:0); PG(16:0/16:0); Phosphate; Pyrophosphate; Water

## Summary
Cardiolipin (CL) is an important component of the inner mitochondrial membrane where it constitutes about 20% of the total lipid composition. It is essential for the optimal function of numerous enzymes that are involved in mitochondrial energy metabolism (Wikipedia). Cardiolipin biosynthesis occurs mainly in the mitochondria, but there also exists an alternative synthesis route for CDP-diacylglycerol that takes place in the endoplasmic reticulum. This second route may supplement this pathway. All membrane-localized enzymes are coloured dark green in the image. First, dihydroxyacetone phosphate (or glycerone phosphate) from glycolysis is used by the cytosolic enzyme glycerol-3-phosphate dehydrogenase [NAD(+)] to synthesize sn-glycerol 3-phosphate. Second, the mitochondrial outer membrane enzyme glycerol-3-phosphate acyltransferase esterifies an acyl-group to the sn-1 position of sn-glycerol 3-phosphate to form 1-acyl-sn-glycerol 3-phosphate (lysophosphatidic acid or LPA). Third, the enzyme 1-acyl-sn-glycerol-3-phosphate acyltransferase converts LPA into phosphatidic acid (PA or 1,2-diacyl-sn-glycerol 3-phosphate) by esterifying an acyl-group to the sn-2 position of the glycerol backbone. PA is then transferred to the inner mitochondrial membrane to continue cardiolipin synthesis. Fourth, magnesium-dependent phosphatidate cytidylyltransferase catalyzes the conversion of PA into CDP-diacylglycerol. Fifth, CDP-diacylglycerol--glycerol-3-phosphate 3-phosphatidyltransferase synthesizes phosphatidylglycerophosphate (PGP). Sixth, phosphatidylglycerophosphatase and protein-tyrosine phosphatase dephosphorylates PGP to form phosphatidylglycerol (PG). Last, cardiolipin synthase catalyzes the synthesis of cardiolipin by transferring a phosphatidyl group from a second CDP-diacylglycerol to PG. It requires a divalent metal cation cofactor.

## References
PMID 3027100, PMID 3755721, PMID 3015943, PMID 1721057, PMID 16682971, PMID 16141072